Glycerolipid metabolism in an organism or community that the file does not name
Subsystem of Unconfirmed_Organism:___SEED_model (rprops/Ramlibacter--CW), a genome-scale metabolic model of an organism or community that the file does not name. It holds 3 reactions and 6 genes.
The model file names no subsystems; reactions are grouped by the subsystem or pathway that their identifiers have in BiGG, VMH, KEGG or MetaCyc, so a group may be only a fragment of its pathway.

1. ATP:glycerol 3-phosphotransferase, EC 2.7.1.30
   ATP + Glycerol <=> ADP + H+ + Glycerol-3-phosphate  (cytosol_0)
   Genes: Ga0182879_106311

2. Glycerol:NAD+ oxidoreductase, EC 1.1.1.-, 1.1.1.1, 1.1.1.21
   NAD + Glycerol <=> NADH + H+ + D-Glyceraldehyde  (cytosol_0)
   Genes: Ga0182879_101648 or Ga0182879_109839 or Ga0182879_101365

3. D-Glyceraldehyde:NAD+ oxidoreductase, EC 1.2.1.3
   H2O + NAD + D-Glyceraldehyde => NADH + 2 H+ + Glycerate  (cytosol_0)
   Genes: Ga0182879_10892 or Ga0182879_101115